AAA027E14Balanced (celawson87/reverseEcology): Recycling of Peptidoglycan Amino Acids|Protein degradation
Organism: an organism or community that the file does not name
18 reactions and 2 genes.

- H2O + ala-L-Thr-L <-> L-Alanine + L-Threonine in the cytoplasm. aminopeptidase, encoded by AAA027E14_AnnotatedGenome.CDS.1563 or AAA027E14_AnnotatedGenome.CDS.1020.
- H2O + ala-L-glu-L <-> L-Alanine + L-Glutamate in the cytoplasm. aminopeptidase, encoded by AAA027E14_AnnotatedGenome.CDS.1563 or AAA027E14_AnnotatedGenome.CDS.1020.
- H2O + gly-glu-L <-> Glycine + L-Glutamate in the cytoplasm. aminopeptidase, encoded by AAA027E14_AnnotatedGenome.CDS.1563 or AAA027E14_AnnotatedGenome.CDS.1020.
- H2O + gly-asp-L <-> L-Aspartate + Glycine in the cytoplasm. aminopeptidase (EC 3.4.13.18), encoded by AAA027E14_AnnotatedGenome.CDS.1563 or AAA027E14_AnnotatedGenome.CDS.1020.
- H2O + Gly-Cys <-> Glycine + L-Cysteine in the cytoplasm. Gly-Cys aminopeptidase (EC 3.4.11.2), encoded by AAA027E14_AnnotatedGenome.CDS.1563 or AAA027E14_AnnotatedGenome.CDS.1020.
- H2O + gly-asn-L <-> Glycine + L-Asparagine in the cytoplasm. aminopeptidase, encoded by AAA027E14_AnnotatedGenome.CDS.1563 or AAA027E14_AnnotatedGenome.CDS.1020.
- H2O + Gly-Leu <-> Glycine + L-Leucine in the cytoplasm. Gly-Leu aminopeptidase (EC 3.4.11.2), encoded by AAA027E14_AnnotatedGenome.CDS.1563 or AAA027E14_AnnotatedGenome.CDS.1020.
- H2O + L-alanylglycine <-> L-Alanine + Glycine in the cytoplasm. aminopeptidase (EC 3.4.13.18), encoded by AAA027E14_AnnotatedGenome.CDS.1563 or AAA027E14_AnnotatedGenome.CDS.1020.
- H2O + Cys-Gly <-> Glycine + L-Cysteine in the cytoplasm. membrane alanyl aminopeptidase (EC 3.4.11.2, 3.4.11.1, 3.4.11.23, 3.4.13.3), encoded by AAA027E14_AnnotatedGenome.CDS.1563 or AAA027E14_AnnotatedGenome.CDS.1020.
- H2O + Gly-Gln <-> Glycine + L-Glutamine in the cytoplasm. aminopeptidase (EC 3.4.13.18), encoded by AAA027E14_AnnotatedGenome.CDS.1563 or AAA027E14_AnnotatedGenome.CDS.1020.
- H2O + Gly-Phe <-> Glycine + L-Phenylalanine in the cytoplasm. Gly-Phe aminopeptidase (EC 3.4.11.2), encoded by AAA027E14_AnnotatedGenome.CDS.1563 or AAA027E14_AnnotatedGenome.CDS.1020.
- H2O + Gly-Tyr <-> Glycine + L-Tyrosine in the cytoplasm. Gly-Try aminopeptidase (EC 3.4.11.2), encoded by AAA027E14_AnnotatedGenome.CDS.1563 or AAA027E14_AnnotatedGenome.CDS.1020.
- H2O + Gly-Met <-> L-Methionine + Glycine in the cytoplasm. aminopeptidase (EC 3.4.13.18), encoded by AAA027E14_AnnotatedGenome.CDS.1563 or AAA027E14_AnnotatedGenome.CDS.1020.
- H2O + Ala-Gln <-> L-Alanine + L-Glutamine in the cytoplasm. aminopeptidase (EC 3.4.13.18), encoded by AAA027E14_AnnotatedGenome.CDS.1563 or AAA027E14_AnnotatedGenome.CDS.1020.
- H2O + ala-L-asp-L <-> L-Alanine + L-Aspartate in the cytoplasm. aminopeptidase (EC 3.4.13.18), encoded by AAA027E14_AnnotatedGenome.CDS.1563 or AAA027E14_AnnotatedGenome.CDS.1020.
- H2O + Ala-His <-> L-Alanine + L-Histidine in the cytoplasm. aminopeptidase (EC 3.4.13.18), encoded by AAA027E14_AnnotatedGenome.CDS.1563 or AAA027E14_AnnotatedGenome.CDS.1020.
- H2O + gly-pro-L -> H+ + Glycine + L-Proline in the cytoplasm. aminopeptidase, encoded by AAA027E14_AnnotatedGenome.CDS.1563 or AAA027E14_AnnotatedGenome.CDS.1020.
- H2O + Ala-Leu -> L-Alanine + L-Leucine in the cytoplasm. aminopeptidase (EC 3.4.13.18), encoded by AAA027E14_AnnotatedGenome.CDS.1563 or AAA027E14_AnnotatedGenome.CDS.1020.

Genes: AAA027E14_AnnotatedGenome.CDS.1563, AAA027E14_AnnotatedGenome.CDS.1020